Cardiolipin Biosynthesis CL(i-12:0/i-18:0/i-17:0/i-22:0) (SMP0053215, PW054123)

Organism: Homo sapiens
Category: Disease

Description:
Cardiolipin (CL) is an important component of the inner mitochondrial membrane where it constitutes about 20% of the total lipid composition. It is essential for the optimal function of numerous enzymes that are involved in mitochondrial energy metabolism. (Wikipedia) Cardiolipin biosynthesis occurs mainly in the mitochondria, but there also exists an alternative synthesis route for CDP-diacylglycerol that takes place in the endoplasmic reticulum. This second route may supplement this pathway. All membrane-localized enzymes are coloured dark green in the image. First, dihydroxyacetone phosphate (or glycerone phosphate) from glycolysis is used by the cytosolic enzyme glycerol-3-phosphate dehydrogenase [NAD(+)] to synthesize sn-glycerol 3-phosphate. Second, the mitochondrial outer membrane enzyme glycerol-3-phosphate acyltransferase esterifies an acyl-group to the sn-1 position of sn-glycerol 3-phosphate to form 1-acyl-sn-glycerol 3-phosphate (lysophosphatidic acid or LPA). Third, the enzyme 1-acyl-sn-glycerol-3-phosphate acyltransferase converts LPA into phosphatidic acid (PA or 1,2-diacyl-sn-glycerol 3-phosphate) by esterifying an acyl-group to the sn-2 position of the glycerol backbone. PA is then transferred to the inner mitochondrial membrane to continue cardiolipin synthesis. Fourth, magnesium-dependent phosphatidate cytidylyltransferase catalyzes the conversion of PA into CDP-diacylglycerol. Fifth, CDP-diacylglycerol--glycerol-3-phosphate 3-phosphatidyltransferase synthesizes phosphatidylglycerophosphate (PGP). Sixth, phosphatidylglycerophosphatase and protein-tyrosine phosphatase dephosphorylates PGP to form phosphatidylglycerol (PG). Last, cardiolipin synthase catalyzes the synthesis of cardiolipin by transferring a phosphatidyl group from a second CDP-diacylglycerol to PG. It requires a divalent metal cation cofactor. Newly synthesized cardiolipins undergo remodeling, a process carried out by the enzyme tafazzin. A mutated tafazzin gene disrupts this post-synthetic remodeling and causes Barth syndrome (BTHS), an X-linked human disease (PMID: 16973164). BTHS patients seem to lack acyl specificity and consequently, many potential cardiolipin species can exist (PMID: 16226238).

Reactions:
1. NADH + Dihydroxyacetone phosphate + Hydrogen Ion => NAD + Glycerol 3-phosphate; catalyst: Glycerol-3-phosphate dehydrogenase [NAD(+)], cytoplasmic (GPD1)
2. Isododecanoyl-CoA + Glycerol 3-phosphate => Coenzyme A + LPA(i-12:0/0:0); catalyst: Glycerol-3-phosphate acyltransferase 1, mitochondrial (GPAM)
3. LPA(i-12:0/0:0) + Isooctadecanoyl-CoA => Coenzyme A + PA(i-12:0/i-18:0); catalyst: 1-acyl-sn-glycerol-3-phosphate acyltransferase epsilon (AGPAT5)
4. Cytidine triphosphate + PA(i-12:0/i-18:0) => CDP-DG(i-12:0/i-18:0) + Pyrophosphate; catalyst: Phosphatidate cytidylyltransferase 2 (CDS2); EC 2.7.7.41
5. CDP-DG(i-12:0/i-18:0) + Glycerol 3-phosphate => Cytidine monophosphate + PGP(i-12:0/i-18:0); catalyst: CDP-diacylglycerol--glycerol-3-phosphate 3-phosphatidyltransferase, mitochondrial (PGS1); EC 2.7.8.5
6. Water + PGP(i-12:0/i-18:0) => PG(i-12:0/i-18:0) + Phosphate; catalyst: Phosphatidylglycerophosphatase and protein-tyrosine phosphatase 1 (PTPMT1)
7. CDP-DG(i-17:0/i-22:0) + PG(i-12:0/i-18:0) => Cytidine monophosphate + CL(i-12:0/i-18:0/i-17:0/i-22:0); catalyst: Cardiolipin synthase (CRLS1)

Linked pathways:
Glycolysis via Dihydroxyacetone phosphate

Proteins:
Phosphatidate cytidylyltransferase 2 (CDS2, O95674); Cardiolipin synthase (CRLS1, Q9UJA2); CDP-diacylglycerol--glycerol-3-phosphate 3-phosphatidyltransferase, mitochondrial (PGS1, Q32NB8); Glycerol-3-phosphate acyltransferase 1, mitochondrial (GPAM, Q9HCL2); Glycerol-3-phosphate dehydrogenase [NAD(+)], cytoplasmic (GPD1, P21695); Phosphatidylglycerophosphatase and protein-tyrosine phosphatase 1 (PTPMT1, Q8WUK0); 1-acyl-sn-glycerol-3-phosphate acyltransferase epsilon (AGPAT5, Q9NUQ2)

Metabolites:
CDP-DG(i-12:0/i-18:0); CDP-DG(i-17:0/i-22:0); CL(i-12:0/i-18:0/i-17:0/i-22:0); Coenzyme A; Cytidine monophosphate; Cytidine triphosphate; Dihydroxyacetone phosphate; Glycerol 3-phosphate; Hydrogen Ion; Isododecanoyl-CoA; Isooctadecanoyl-CoA; LPA(i-12:0/0:0); NAD; NADH; PA(i-12:0/i-18:0); PG(i-12:0/i-18:0); PGP(i-12:0/i-18:0); Phosphate; Pyrophosphate; Water

References:
PMID 16678169, PMID 21173190, PMID 22409430, PMID 18238778, PMID 16460752, PMID 24549054, PMID 7772607, PMID 14702039, PMID 17974005